Purine and Pyrimidine Biosynthesis in an organism or community that the file does not name
Subsystem of SRR9220382.asm1 (Gibbons-Lab/2021_microbiome_course_data), a genome-scale metabolic model of an organism or community that the file does not name. It holds 28 reactions and 31 genes.
The model file names no subsystems; reactions are grouped by the subsystem or pathway that their identifiers have in BiGG, VMH, KEGG or MetaCyc, so a group may be only a fragment of its pathway.

- L-Aspartate + GTP + IMP => N6-(1,2-Dicarboxyethyl)-AMP + GDP + 2 H+ + Phosphate in the cytosol. Adenylosuccinate synthase (EC 6.3.4.4), encoded by k141_14_115.
- N6-(1,2-Dicarboxyethyl)-AMP <=> AMP + Fumarate in the cytosol. Adenylsuccinate lyase (EC 4.3.2.2), encoded by k141_19_93 or k141_7_37.
- (S)-2-[5-Amino-1-(5-phospho-D-ribosyl)imidazole-4-carboxamido]succinate <=> 5-Amino-1-(5-Phospho-D-ribosyl)imidazole-4-carboxamide + Fumarate in the cytosol. Adenylosuccinate lyase (EC 4.3.2.2), encoded by k141_19_93 or k141_7_37.
- 10-Formyltetrahydrofolate + 5-Amino-1-(5-Phospho-D-ribosyl)imidazole-4-carboxamide <=> 5-Formamido-1-(5-phospho-D-ribosyl)imidazole-4-carboxamide + 5,6,7,8-Tetrahydrofolate in the cytosol. Phosphoribosylaminoimidazolecarboxamide formyltransferase (EC 2.1.2.3), encoded by k141_19_438.
- H2O + IMP <=> 5-Formamido-1-(5-phospho-D-ribosyl)imidazole-4-carboxamide in the cytosol. IMP cyclohydrolase (EC 2.1.2.3, 3.5.4.10), encoded by k141_19_438.
- 10-Formyltetrahydrofolate + N1-(5-Phospho-D-ribosyl)glycinamide <=> N2-Formyl-N1-(5-phospho-D-ribosyl)glycinamide + H+ + 5,6,7,8-Tetrahydrofolate in the cytosol. Phosphoribosylglycinamide formyltransferase (EC 2.1.2.2), encoded by k141_19_55 or k141_19_56 or k141_19_62.
- ATP + N2-Formyl-N1-(5-phospho-D-ribosyl)glycinamide + L-Glutamine + H2O => ADP + 2-(Formamido)-N1-(5-phospho-D-ribosyl)acetamidine + L-Glutamate + 2 H+ + Phosphate in the cytosol. Phosphoribosylformylglycinamidine synthase (EC 6.3.5.3), encoded by k141_19_60.
- ATP + 2-(Formamido)-N1-(5-phospho-D-ribosyl)acetamidine => ADP + 5-amino-1-(5-phospho-D-ribosyl)imidazole + H+ + Phosphate in the cytosol. Phosphoribosylaminoimidazole synthase (EC 6.3.3.1), encoded by k141_19_55 or k141_19_56.
- 5-amino-1-(5-phospho-D-ribosyl)imidazole + ATP + Bicarbonate => 5-phosphoribosyl-5-carboxyaminoimidazole + ADP + H+ + Phosphate in the cytosol. Phosphoribosylaminoimidazole carboxylase (EC 6.3.4.18), encoded by k141_19_45 or k141_19_46.
- 5-amino-1-(5-phospho-D-ribosyl)imidazole-4-carboxylate <=> 5-phosphoribosyl-5-carboxyaminoimidazole in the cytosol. Phosphoribosylaminoimidazole carboxylase (mutase rxn) (EC 5.4.99.18), encoded by k141_19_45.
- (S)-Dihydroorotate + Fumarate => Orotate + Succinate in the cytosol. Fumarate dependent DHORD (EC 1.3.98.1), encoded by k141_16_76.
- Orotidine 5'-phosphate + Diphosphate <=> Orotate + 5-Phospho-alpha-D-ribose 1-diphosphate in the cytosol. Orotate phosphoribosyltransferase (EC 2.4.2.10), encoded by k141_19_343.
- L-Glutamine + H2O + 5-Phospho-alpha-D-ribose 1-diphosphate => L-Glutamate + Diphosphate + 5-Phospho-beta-D-ribosylamine in the cytosol. Glutamine phosphoribosyldiphosphate amidotransferase (EC 2.4.2.14), encoded by k141_19_57.
- ATP + Glycine + 5-Phospho-beta-D-ribosylamine <=> ADP + N1-(5-Phospho-D-ribosyl)glycinamide + H+ + Phosphate in the cytosol. Phosphoribosylglycinamide synthase (EC 6.3.4.13), encoded by k141_19_55 or k141_19_56.
- ATP + Formate + N1-(5-Phospho-D-ribosyl)glycinamide => ADP + N2-Formyl-N1-(5-phospho-D-ribosyl)glycinamide + H+ + Phosphate in the cytosol. GAR transformylase-T (EC 2.1.2.-), encoded by k141_19_62.
- L-Aspartate + Carbamoyl phosphate => N-Carbamoyl-L-aspartate + H+ + Phosphate in the cytosol. Aspartate carbamoyltransferase (EC 2.1.3.2), encoded by k141_19_337 or k141_19_73.
- (S)-Dihydroorotate + H2O <=> N-Carbamoyl-L-aspartate + H+ in the cytosol. Dihydroorotase (EC 3.5.2.3), encoded by k141_19_337 or k141_19_339.
- ATP + L-Glutamine + H2O + UTP => ADP + CTP + L-Glutamate + 2 H+ + Phosphate in the cytosol. CTP synthase (glutamine) (EC 6.3.4.2), encoded by k141_19_280.
- (S)-Dihydroorotate + Ubiquinone-8 => Orotate + Ubiquinol-8 in the cytosol. Dihydoorotic acid dehydrogenase (quinone8), encoded by k141_16_76 or k141_19_342.
- (S)-Dihydroorotate + Menaquinone 8 => Menaquinol 8 + Orotate in the cytosol. Dihydroorotic acid (menaquinone-8), encoded by k141_16_76 or k141_19_342 or (k141_19_341 and k141_19_342).
- (S)-Dihydroorotate + O2 => Hydrogen peroxide + Orotate in the cytosol. Dihydoorotic acid dehydrogenase  irreversible (EC 1.3.99.11), encoded by k141_19_342.
- H2O + IMP + NAD+ => H+ + NADH + Xanthosine 5'-phosphate in the cytosol. IMP dehydrogenase (EC 1.1.1.205), encoded by k141_19_360 or k141_9_26 or (k141_19_360 and k141_9_26).
- ATP + Ammonium + Xanthosine 5'-phosphate => AMP + GMP + 2 H+ + Diphosphate in the cytosol. GMP synthase (EC 6.3.5.2), encoded by k141_19_256 or k141_9_263.
- DATP + GMP <=> DADP + GDP in the cytosol. Guanylate kinase  GMPdATP (EC 2.7.4.8), encoded by k141_19_75.
- ATP + L-Glutamine + H2O + Xanthosine 5'-phosphate => AMP + L-Glutamate + GMP + 2 H+ + Diphosphate in the cytosol. GMP synthase (EC 6.3.5.2), encoded by k141_19_256 or k141_9_263.
- H+ + Orotidine 5'-phosphate => CO2 + UMP in the cytosol. Orotidine-5'-phosphate decarboxylase (EC 4.1.1.23), encoded by k141_19_340 or k141_19_343 or k141_19_74.
- 5-amino-1-(5-phospho-D-ribosyl)imidazole-4-carboxylate + L-Aspartate + ATP => (S)-2-[5-Amino-1-(5-phospho-D-ribosyl)imidazole-4-carboxamido]succinate + ADP + H+ + Phosphate in the cytosol. Phosphoribosylaminoimidazolesuccinocarboxamide synthase (EC 6.3.2.6), encoded by k141_19_61.
- Alpha-D-Ribose 5-phosphate + Uracil <=> H2O + Pseudouridine 5 phosphate in the cytosol. YUMP synthetase, encoded by k141_19_435 or k141_8_114 or k141_9_123 or k141_9_4 or (k141_19_435 and k141_8_114).